Folate biosynthesis in Desulfovibrio salexigens (strain ATCC 14822 / DSM 2638 / NCIB 8403 / VKM B-1763)
Subsystem of Path2Models BMID000000141452, a genome-scale metabolic model of Desulfovibrio salexigens (strain ATCC 14822 / DSM 2638 / NCIB 8403 / VKM B-1763). It holds 17 reactions and 22 genes.
The model assigns no subsystems; reactions are grouped by the KEGG pathway of their KEGG reaction, so a group may be only a fragment of its pathway. Arrows are two-way because the pipeline did not curate directions.

1. chorismate:L-glutamine aminotransferase, EC 2.6.1.85
   chorismate(2-) + L-glutamine zwitterion <-> 4-amino-4-deoxychorismate(1-) + L-glutamate  (intracellular)
   Genes: Desal_1098 or Desal_1099 or MetaCyc_GHES_1115_MONOMER or MetaCyc_GHES_1659_MONOMER or MetaCyc_GHES_3348_MONOMER

2. 4-amino-4-deoxychorismate pyruvate-lyase, EC 4.1.3.38
   H(+) + pyruvate + 4-aminobenzoate <-> 4-amino-4-deoxychorismate(1-)  (intracellular)
   Genes: Desal_1100 or MetaCyc_GHES_1142_MONOMER

3. Tetrahydrofolyl-[Glu](n):L-glutamate gamma-ligase (ADP-forming), EC 6.3.2.17
   Tetrahydrofolyl-[Glu](n) + ATP + L-glutamate <-> Tetrahydrofolyl-[Glu](n) + ADP + phosphate  (intracellular)
   Genes: Desal_2188

4. Tetrahydrofolate:L-glutamate gamma-ligase (ADP-forming), EC 6.3.2.17
   ATP + (6S)-5,6,7,8-tetrahydrofolate + L-glutamate <-> a tetrahydrofolate-glutamate + ADP + phosphate  (intracellular)
   Genes: Desal_2188

5. 7,8-dihydropteroate:L-glutamate ligase (ADP-forming), EC 6.3.2.12, 6.3.2.17
   H(+) + dihydrofolate(2-) + ADP + phosphate <-> ATP + L-glutamate + 7,8-dihydropteroate  (intracellular)
   Genes: Desal_2188 or MetaCyc_GHES_2231_MONOMER

6. 2-amino-4-hydroxy-6-hydroxymethyl-7,8-dihydropteridine-diphosphate:4-aminobenzoate 2-amino-4-hydroxydihydropteridine-6-methenyltransferase, EC 2.5.1.15
   2-Amino-4-hydroxy-6-hydroxymethyl-7,8-dihydropteridine diphosphate + 4-aminobenzoate <-> diphosphate(3-) + 7,8-dihydropteroate  (intracellular)
   Genes: Desal_1794 or MetaCyc_GHES_1822_MONOMER

7. 2-amino-4-hydroxy-6-hydroxymethyl-7,8-dihydropteridine:4-aminobenzoate 2-amino-4-hydroxydihydropteridine-6-methenyltransferase, EC 2.5.1.15
   H2O + 7,8-dihydropteroate <-> 4-aminobenzoate + 2-amino-6-(hydroxymethyl)-7,8-dihydropteridin-4-ol  (intracellular)
   Genes: Desal_1794

8. ATP:2-amino-4-hydroxy-6-hydroxymethyl-7,8-dihydropteridine 6'-pyrophosphotransferase, EC 2.7.6.3
   H(+) + 2-Amino-4-hydroxy-6-hydroxymethyl-7,8-dihydropteridine diphosphate + AMP <-> ATP + 2-amino-6-(hydroxymethyl)-7,8-dihydropteridin-4-ol  (intracellular)
   Genes: Desal_1951 or MetaCyc_GHES_1986_MONOMER

9. 2-amino-4-hydroxy-6-(D-erythro-1,2,3-trihydroxypropyl)-7,8-dihydropteridine glycolaldehyde-lyase, EC 4.1.2.25
   7,8-dihydroneopterin <-> glycolaldehyde + 2-amino-6-(hydroxymethyl)-7,8-dihydropteridin-4-ol  (intracellular)

10. GTP 8,9-lyase (cyclic pyranopterin monophosphate-forming), EC 4.1.99.18
   H2O + GTP <-> diphosphate(3-) + cyclic pyranopterin monophosphate hydrate  (intracellular)
   Genes: Desal_2586 or Desal_2879

11. R04638, EC 3.6.1.-, 3.6.1.n4
   H2O + 7,8-dihydroneopterin 3'-triphosphate(4-) <-> H(+) + diphosphate(3-) + 7,8-dihydroneopterin 3'-phosphate(2-)  (intracellular)

12. R04621, EC 3.6.1.-
   phosphate + 7,8-dihydroneopterin <-> 7,8-dihydroneopterin 3'-phosphate(2-) + H2O  (intracellular)

13. 7-aminomethyl-7-carbaguanine:NADP+ oxidoreductase, EC 1.7.1.13
   3 H(+) + 7-cyano-7-deazaguanine + 2 NADPH <-> 7-ammoniomethyl-7-deazaguanine + 2 NADP(+)  (intracellular)
   Genes: Desal_3296 or MetaCyc_GHES_3392_MONOMER

14. 5,6,7,8-tetrahydrofolate:NADP+ oxidoreductase, EC 1.5.1.3
   H(+) + dihydrofolate(2-) + NADPH <-> NADP(+) + (6S)-5,6,7,8-tetrahydrofolate  (intracellular)
   Genes: MetaCyc_GHES_584_MONOMER

15. 2-Amino-4-hydroxy-6-(erythro-1,2,3-trihydroxypropyl) dihydropteridine triphosphate phosphohydrolase (alkaline optimum), EC 3.1.3.1
   3 H2O + 7,8-dihydroneopterin 3'-triphosphate(4-) <-> 2 H(+) + 3 phosphate + 7,8-dihydroneopterin  (intracellular)
   Genes: Desal_1742 or Desal_2053

16. 2-amino-4-hydroxy-6-(erythro-1,2,3-trihydroxypropyl) dihydropteridine triphosphate lyase, EC 4.2.3.12
   H(+) + triphosphate(4-) + 6-pyruvoyl-5,6,7,8-tetrahydropterin <-> H(+) + 7,8-dihydroneopterin 3'-triphosphate(4-)  (intracellular)
   Genes: Desal_3346 or MetaCyc_GHES_3448_MONOMER

17. 7,8-dihydroneopterin 3'-triphosphate acetaldehyde-lyase (6-carboxy-5,6,7,8-tetrahydropterin and triphosphate-forming), EC 4.1.2.50
   H(+) + H2O + 7,8-dihydroneopterin 3'-triphosphate(4-) <-> 2 H(+) + 6-carboxy-5,6,7,8-tetrahydropterin + triphosphate(4-) + acetaldehyde  (intracellular)
   Genes: Desal_3346